One subsystem of AGORA2 Streptococcus agalactiae FSL S3 603, a genome-scale metabolic model of Streptococcus agalactiae FSL S3 603, version 2.01: 4 reactions and 9 genes.

- CDP-3,6-dideoxy-D-glucose <-> CDP-3,6-dideoxy-D-mannose in the cytosol. CDP-3,6-dideoxy-D-glucose 2-epimerase, encoded by SAG0030_RS117000 or neuC [WP_000717636.1].
- dTTP + D-Glucose 1-phosphate + H+ -> dTDP-glucose(2-) + Diphosphate in the cytosol. Glucose-1-Phosphate Thymidylyltransferase (EC 2.7.7.24), encoded by SAG0030_RS0112285 or rfbA [WP_000676112.1]. MetaNetX MNXR69063.
- dTDP-glucose(2-) -> dTDP-4-dehydro-6-deoxy-alpha-D-glucose(2-) + H2O in the cytosol. DTDPglucose 4, 6-Dehydratase (EC 4.2.1.46), encoded by SAG0030_RS114865 or SAG0030_RS112710 or WP_000134275.1. MetaNetX MNXR5009.
- ATP + alpha-D-Ribose 5-phosphate <-> ADP + H+ + D-Ribose 1,5-bisphosphate in the cytosol. ATP:D-ribose-5-phosphate 1-phosphotransferase, encoded by QOR44_RS05390 [WP_000068109.1] or SAG0030_RS115810.

Subsystem: Nucleotide sugar metabolism